A KEGG organism pathway
Organism: Vigna unguiculata (cowpea) (Eukaryotes > Plants > Eudicots > Pea family) (part 14 of 14)
Derived from the reference map by orthology, which does not show that the pathway is active here.

Further reactions:
- 9-cis-Retinol <=> 9-cis-Retinal. 9-cis-Retinol + NADP+ <=> 9-cis-Retinal + NADPH + H+ (R08383, EC 1.1.1.-). Catalysed by dehydrogenase/reductase SDR family member 4: 114176407; retinol dehydrogenase 12: 114184652.
- N-Acetyl-D-galactosamine <=> N-Acetyl-alpha-D-galactosamine 1-phosphate. N-Acetyl-D-galactosamine + ATP <=> N-Acetyl-alpha-D-galactosamine 1-phosphate + ADP (R08967, EC 2.7.1.157). Catalysed by N-acetylgalactosamine kinase: GALK (114177171).
- 7(1)-Hydroxychlorophyll a <=> Chlorophyll b. 7(1)-Hydroxychlorophyll a + NAD+ <=> Chlorophyll b + NADH + H+ (R09069, EC 1.1.1.294). Catalysed by chlorophyll(ide) b reductase: NOL, NYC1.
- Chlorophyll b <=> Chlorophyllide b. Chlorophyllide b + Phytyl diphosphate <=> Chlorophyll b + Diphosphate (R09067, EC 2.5.1.62). Catalysed by chlorophyll/bacteriochlorophyll a synthase: G4.
- Chlorophyll b <=> Chlorophyllide b. Chlorophyll b + H2O <=> Chlorophyllide b + Phytol (R09068, EC 3.1.1.14). Catalysed by chlorophyllase: 114181584, 114182439, CLH2.
- 7(1)-Hydroxychlorophyll a <=> Chlorophyll b. 7(1)-Hydroxychlorophyll a + NADP+ <=> Chlorophyll b + NADPH + H+ (R09070, EC 1.1.1.294). Catalysed by chlorophyll(ide) b reductase: NOL, NYC1.
- 7(1)-Hydroxychlorophyll a <=> Chlorophyll a. 7(1)-Hydroxychlorophyll a + 2 Reduced ferredoxin + 2 H+ <=> Chlorophyll a + 2 Oxidized ferredoxin + H2O (R09071, EC 1.17.7.2). Catalysed by 7-hydroxymethyl chlorophyll a reductase: HCAR (114189645).
- Links Long-chain acyl-CoA and CoA. Long-chain acyl-CoA + H2O <=> Long-chain fatty acid + CoA (R09450, EC 3.1.2.2). Catalysed by acyl-coenzyme A thioesterase 1/2/4: 114166354, 114186200.
- Leukotriene C4 <=> Leukotriene D4. Leukotriene C4 + H2O <=> Leukotriene D4 + L-Glutamate (R09875, EC 3.4.19.14). Catalysed by gamma-glutamyltranspeptidase / glutathione hydrolase / leukotriene-C4 hydrolase: 114181751, GGT4.
- Linamarin <=> Acetone cyanohydrin. Linamarin + H2O <=> Acetone cyanohydrin + beta-D-Glucose (R10040, EC 3.2.1.21). Catalysed by beta-glucosidase: 114167394, 114167402, 114168522, 114168754, 114169017, 114169305, 114169306, 114169307, 114169674, 114169675, 114169676, 114169827, 114170741, 114170742, BGLU40, 114176483, 114183009, 114183527, 114183686, 114183693, 114183758, 114183780, 114183825, 114184117, 114184779, BGLU42, 114185417, 114185651, 114185962, 114185963, 114186170; beta-glucosidase: 114170556, 114178376, 114182416, 114182651, 114188662, 114188692, 114191968, 114193017, 114193047, 114195897; beta-glucosidase: 114175584, 114176097, 114182410, 114186318, 114186319, 114186321, 114187951, 114189212.
- Very-long-chain (3R)-3-hydroxyacyl-CoA <=> Very-long-chain 3-oxoacyl-CoA. Very-long-chain (3R)-3-hydroxyacyl-CoA + NADP+ <=> Very-long-chain 3-oxoacyl-CoA + NADPH + H+ (R10826, EC 1.1.1.330). Catalysed by 17beta-estradiol 17-dehydrogenase / very-long-chain 3-oxoacyl-CoA reductase: KCR2, 114191327.
- Very-long-chain (3R)-3-hydroxyacyl-CoA <=> Very-long-chain trans-2,3-dehydroacyl-CoA. Very-long-chain (3R)-3-hydroxyacyl-CoA <=> Very-long-chain trans-2,3-dehydroacyl-CoA + H2O (R10827, EC 4.2.1.134). Catalysed by very-long-chain (3R)-3-hydroxyacyl-CoA dehydratase: 114168881, 114171090, PAS2 (114176749).
- 1-Phosphatidyl-1D-myo-inositol 3,5-bisphosphate <=> 1-Phosphatidyl-1D-myo-inositol 5-phosphate. 1-Phosphatidyl-1D-myo-inositol 3,5-bisphosphate + H2O <=> 1-Phosphatidyl-1D-myo-inositol 5-phosphate + Orthophosphate (R10928, EC 3.1.3.95). Catalysed by myotubularin-related protein 1/2: 114190185.
- (S)-2-Aminobutanoate <=> 2-Oxobutanoate. (S)-2-Aminobutanoate + 2-Oxoglutarate <=> 2-Oxobutanoate + L-Glutamate (R10991, EC 2.6.1.42). Catalysed by branched-chain amino acid aminotransferase: 114164385, ATBCAT-5, 114178551, 114179512, 114179851.
- (S)-2-Aminobutanoate <=> 2-Oxobutanoate. L-Alanine + 2-Oxobutanoate <=> Pyruvate + (S)-2-Aminobutanoate (R10992, EC 2.6.1.44). Catalysed by alanine-glyoxylate transaminase / (R)-3-amino-2-methylpropionate-pyruvate transaminase: 114165730, AGT2, 114186135.
- (S)-2-Aminobutanoate <=> gamma-L-Glutamyl-L-2-aminobutyrate. ATP + L-Glutamate + (S)-2-Aminobutanoate <=> ADP + Orthophosphate + gamma-L-Glutamyl-L-2-aminobutyrate (R10993, EC 6.3.2.2). Catalysed by glutamate---cysteine ligase: 114173153, 114178261.
- gamma-L-Glutamyl-L-2-aminobutyrate <=> Ophthalmate. ATP + gamma-L-Glutamyl-L-2-aminobutyrate + Glycine <=> ADP + Orthophosphate + Ophthalmate (R10994, EC 6.3.2.3). Catalysed by glutathione synthase: 114186756, 114188952.
- 1-Phosphatidyl-1D-myo-inositol 3,5-bisphosphate <=> 1-Phosphatidyl-1D-myo-inositol 3-phosphate. 1-Phosphatidyl-1D-myo-inositol 3,5-bisphosphate + H2O <=> 1-Phosphatidyl-1D-myo-inositol 3-phosphate + Orthophosphate (R12124, EC 3.1.3.-). Catalysed by phosphatidylinositol 3,5-bisphosphate 5-phosphatase: 114166052, ATSAC1 (114168699), 114176109, 114196239.
- Polyprenol <=> Dolichol. Dolichol + NADP+ <=> Polyprenol + NADPH + H+ (R12299, EC 1.3.1.94). Catalysed by 3-oxo-5-alpha-steroid 4-dehydrogenase 3 / polyprenol reductase: 114170560.
- Dolichol <=> Dolichyl phosphate. CTP + Dolichol <=> CDP + Dolichyl phosphate (R01018, EC 2.7.1.108). Catalysed by dolichol kinase: 114185301.
- Dolichol <=> Dolichal. Dolichol + NADP+ <=> Dolichal + NADPH + H+ (R13403, EC 1.1.1.441). Catalysed by polyprenol dehydrogenase [NAD(P)H]: 114164348.
- Dolichal <=> ditrans,polycis-Polyprenal. Dolichal + NADP+ <=> ditrans,polycis-Polyprenal + NADPH + H+ (R13444, EC 1.3.1.94). Catalysed by 3-oxo-5-alpha-steroid 4-dehydrogenase 3 / polyprenol reductase: 114170560.
- C22972 <=> C22966 + Hexadecanoic acid. C22972 + H2O <=> C22966 + Hexadecanoic acid (R12687, EC 3.-.-.-). Catalysed by GPI inositol-deacylase: 114168455.
- C22966 <=> C22967. C22966 + H2O <=> C22967 + Unsaturated fatty acid (R13395, EC 3.1.1.-). Catalysed by post-GPI attachment to proteins factor 3: 114168126, 114182342, 114183004.
- Daidzin <=> Daidzein. Daidzin + H2O <=> Daidzein + beta-D-Glucose (R13051, EC 3.2.1.21). Catalysed by beta-glucosidase: 114170556, 114178376, 114182416, 114182651, 114188662, 114188692, 114191968, 114193017, 114193047, 114195897; beta-glucosidase: 114175584, 114176097, 114182410, 114186318, 114186319, 114186321, 114187951, 114189212.
- Polyprenol <=> ditrans,polycis-Polyprenal. Polyprenol + NAD+ <=> ditrans,polycis-Polyprenal + NADH + H+ (R13402, EC 1.1.1.441). Catalysed by polyprenol dehydrogenase [NAD(P)H]: 114164348.
- Acyl-[acyl-carrier protein] + Malonyl-[acyl-carrier protein] <=> 3-Oxoacyl-[acyl-carrier protein] + CO2 + Acyl-carrier protein (R02768, EC 2.3.1.179). Catalysed by 3-oxoacyl-[acyl-carrier-protein] synthase II: 114176177, FAB1, KASI, 114191655.

Other genes on the map:
- 114182306: cytochrome b-c1 complex subunit Rieske-4, mitochondrial-like [K00411; EC 7.1.1.8]
- 114185653: cytochrome b-c1 complex subunit Rieske-4, mitochondrial-like [K00411; EC 7.1.1.8]
- 114182130: cytochrome c1-2, heme protein, mitochondrial [K00413]
- 114182180: cytochrome c1-2, heme protein, mitochondrial [K00413]
- 114186987: cytochrome b-c1 complex subunit 6 [K00416]
- 114195672: cytochrome b-c1 complex subunit 7-2-like [K00417]
- 114195445: cytochrome b-c1 complex subunit 9 [K00419]
- 114163028: ATPase 10, plasma membrane-type isoform X1 [K01535; EC 7.1.2.1]
- 114163136: ATPase 11, plasma membrane-type-like [K01535; EC 7.1.2.1]
- 114163849: ATPase 8, plasma membrane-type-like [K01535; EC 7.1.2.1]
- 114164447: plasma membrane ATPase 4 [K01535; EC 7.1.2.1]
- 114164691: plasma membrane ATPase 4-like [K01535; EC 7.1.2.1]
- 114166812: ATPase 9, plasma membrane-type [K01535; EC 7.1.2.1]
- HA7 (114167313): ATPase 11, plasma membrane-type isoform X1 [K01535; EC 7.1.2.1]
- 114177226: ATPase 8, plasma membrane-type [K01535; EC 7.1.2.1]
- HA11 (114177491): ATPase 11, plasma membrane-type isoform X1 [K01535; EC 7.1.2.1]
- 114178425: plasma membrane ATPase 4-like [K01535; EC 7.1.2.1]
- 114180368: ATPase 9, plasma membrane-type-like isoform X1 [K01535; EC 7.1.2.1]
- 114180373: ATPase 11, plasma membrane-type-like isoform X1 [K01535; EC 7.1.2.1]
- 114184133: ATPase 9, plasma membrane-type-like [K01535; EC 7.1.2.1]
- 114193839: plasma membrane ATPase 4-like [K01535; EC 7.1.2.1]
- atpI (13080425): ATP synthase CF0 subunit IV [K02108]
- PDE334 (114164486): ATP synthase subunit b', chloroplastic [K02109]
- 114171364: uncharacterized protein LOC114171364 [K02109]
- atpF (13080427): ATP synthase CF0 subunit I [K02109]
- atpH (13080426): ATP synthase CF0 subunit III [K02110]
- atpA (13080428): ATP synthase CF1 alpha subunit [K02111; EC 7.1.2.2, 7.2.2.1]
- atpB (13080515): ATP synthase CF1 beta subunit [K02112; EC 7.1.2.2, 7.2.2.1]
- ATPD (114175888): ATP synthase delta chain, chloroplastic [K02113]
- atpE (13080516): ATP synthase CF1 epsilon subunit [K02114]
- 114188801: ATP synthase gamma chain, chloroplastic [K02115]
- 114188966: ATP synthase gamma chain, chloroplastic-like [K02115]
- 114171286: uncharacterized protein LOC114171286 [K02126]
- 114172402: uncharacterized protein LOC114172402 [K02126]
- 114188771: uncharacterized protein LOC114188771 [K02126]
- 114171363: uncharacterized protein LOC114171363 [K02132]
- 114191126: ATP synthase subunit beta, mitochondrial [K02133; EC 7.1.2.2]
- 114167289: ATP synthase subunit delta', mitochondrial [K02134]
- 114193412: ATP synthase subunit epsilon, mitochondrial [K02135]
- ATP3 (114164022): ATP synthase subunit gamma, mitochondrial [K02136]
- ATP5 (114192015): ATP synthase subunit O, mitochondrial [K02137]
- ATPQ (114192369): ATP synthase subunit d, mitochondrial [K02138]
- 114178676: uncharacterized protein LOC114178676 [K02140]
- 114178999: uncharacterized protein LOC114178999 [K02140]
- 114184976: uncharacterized protein LOC114184976 [K02140]
- 114178358: V-type proton ATPase subunit H [K02144]
- VHA-A (114167641): V-type proton ATPase catalytic subunit [K02145; EC 7.1.2.2]
- 114185700: V-type proton ATPase subunit d2 [K02146]
- 114185495: V-type proton ATPase subunit [K02147]
- 114192252: V-type proton ATPase subunit [K02147]
- 114180245: V-type proton ATPase subunit C-like [K02148]
- DET3 (114194655): V-type proton ATPase subunit C-like [K02148]
- 114167196: V-type proton ATPase subunit [K02149]
- 114164320: V-type proton ATPase subunit E-like [K02150]
- 114164759: V-type proton ATPase subunit E-like [K02150]
- 114170418: V-type proton ATPase subunit E2-like [K02150]
- 114175383: V-type proton ATPase subunit E-like [K02150]
- 114175868: V-type proton ATPase subunit F [K02151]
- 114180275: V-type proton ATPase subunit G-like [K02152]
- 114183035: V-type proton ATPase subunit G 1-like [K02152]
- 114192202: V-type proton ATPase subunit G-like [K02152]
- 114186866: V-type proton ATPase subunit e1 [K02153]
- 114193584: V-type proton ATPase subunit e2-like isoform X1 [K02153]
- VHA-A2 (114169295): V-type proton ATPase subunit a3 [K02154]
- 114169912: V-type proton ATPase subunit a1-like isoform X1 [K02154]
- 114177415: V-type proton ATPase subunit a3-like isoform X1 [K02154]
- VHA-A1 (114184877): V-type proton ATPase subunit a1 isoform X1 [K02154]
- AVA-P1 (114164685): V-type proton ATPase 16 kDa proteolipid subunit [K02155]
- 114170508: V-type proton ATPase 16 kDa proteolipid subunit [K02155]
- 114174713: V-type proton ATPase 16 kDa proteolipid subunit-like [K02155]
- 114176083: V-type proton ATPase 16 kDa proteolipid subunit-like [K02155]
- 114195284: V-type proton ATPase 16 kDa proteolipid subunit-like [K02155]
- 114190834: cytochrome c oxidase assembly protein COX11, mitochondrial isoform X1 [K02258]
- 114181216: cytochrome c oxidase copper chaperone 1-like [K02260]
- 114163077: cytochrome c oxidase subunit 2, mitochondrial [K02261]
- 114166776: cytochrome c oxidase subunit 5b-1, mitochondrial [K02265]
- 114183357: cytochrome c oxidase subunit 5b-2, mitochondrial-like [K02265]
- 114176209: cytochrome c oxidase subunit 6a, mitochondrial [K02266]
- 114174208: putative cytochrome c oxidase subunit 6b-like [K02267]
- 114176265: cytochrome c oxidase subunit 6b-2 [K02267]
- 114195513: cytochrome c oxidase subunit 6b-1-like [K02267]
- petA (13080437): cytochrome f [K02634]
- 114171572: uncharacterized protein LOC114171572 [K02635]
- 114171573: uncharacterized protein LOC114171573 [K02635]
- petB (13080456): cytochrome b6 [K02635]
- petD (13080457): cytochrome b6 [K02637]
- 114195932: plastocyanin [K02638]
- FD3 (114170747): uncharacterized protein LOC114170747 [K02639]
- 114187787: ferredoxin-like [K02639]
- 114187788: ferredoxin-like [K02639]
- 114189161: ferredoxin, leaf L-A-like [K02639]
- 114190718: ferredoxin, root R-B1-like [K02639]
- petG (13080443): cytochrome b6/f complex subunit V [K02640]
- 114168362: ferredoxin--NADP reductase, leaf isozyme, chloroplastic [K02641; EC 1.18.1.2]
- FNR1 (114176250): ferredoxin--NADP reductase, leaf isozyme, chloroplastic [K02641; EC 1.18.1.2]
- RFNR2 (114188014): ferredoxin--NADP reductase, root isozyme, chloroplastic isoform X1 [K02641; EC 1.18.1.2]
- 114192008: photosystem I reaction center subunit II, chloroplastic-like [K02692]
- 114189871: photosystem I reaction center subunit IV A, chloroplastic-like [K02693]
- 114190251: photosystem I reaction center subunit IV, chloroplastic-like [K02693]
- PSAF (114176264): photosystem I reaction center subunit III, chloroplastic [K02694]
- 114166159: photosystem I reaction center subunit VI, chloroplastic-like [K02695]
- 114185400: photosystem I reaction center subunit VI, chloroplastic-like [K02695]
- psaI (13080435): photosystem I subunit VIII [K02696]
- psaJ (13080447): photosystem I subunit IX [K02697]
- PSAK (114163129): photosystem I reaction center subunit psaK, chloroplastic [K02698]
- PSAL (114184990): photosystem I reaction center subunit XI, chloroplastic [K02699]
- PSAN (114178351): photosystem I reaction center subunit N, chloroplastic isoform X1 [K02701]
- 114171562: uncharacterized protein LOC114171562 [K02704]
- psbT (13080452): photosystem II 47 kDa protein [K02704]
- psbC (13080411): photosystem II CP43 chlorophyll apoprotein [K02705]
- psbE (13080441): photosystem II cytochrome b559 alpha subunit [K02707]
- psbF (13080440): photosystem II cytochrome b559 beta subunit [K02708]
- psbH (13080455): photosystem II phosphoprotein [K02709]
- psbI (13080431): photosystem II protein I [K02710]
- psbJ (13080438): photosystem II protein J [K02711]
- psbK (13080432): photosystem II protein K [K02712]
- psbL (13080439): photosystem II protein L [K02713]
- psbM (13080418): photosystem II protein M [K02714]
- 114173846: oxygen-evolving enhancer protein 1, chloroplastic-like [K02716]
- 114178790: oxygen-evolving enhancer protein 1, chloroplastic [K02716]
- PPL1 (114184111): psbP-like protein 1, chloroplastic [K02717]
- PSBP-1 (114186522): oxygen-evolving enhancer protein 2, chloroplastic [K02717]
- 114195246: oxygen-evolving enhancer protein 2, chloroplastic-like [K02717]
- psbT (13080453): photosystem II protein T [K02718]
- 114178306: photosystem II reaction center W protein, chloroplastic-like [K02721]
- 114189794: photosystem II reaction center W protein, chloroplastic-like [K02721]
- PSBY (114178530): photosystem II core complex proteins psbY, chloroplastic [K02723]
- 114178815: photosystem II core complex proteins psbY, chloroplastic-like [K02723]
- psbZ (13080410): photosystem II protein Z [K02724]
- PSBR (114163594): photosystem II 10 kDa polypeptide, chloroplastic [K03541]
- NPQ4 (114196000): photosystem II 22 kDa protein, chloroplastic isoform X1 [K03542]
- 114192562: V-type proton ATPase subunit c''2 [K03661]
- 114194534: V-type proton ATPase subunit c''2-like [K03661]
- petN (13080419): cytochrome b6/f complex subunit VIII [K03689]
- 114169881: external alternative NAD(P)H-ubiquinone oxidoreductase B1, mitochondrial [K03885; EC 1.6.5.9]
- 114170040: external alternative NAD(P)H-ubiquinone oxidoreductase B3, mitochondrial-like [K03885; EC 1.6.5.9]
- 114177594: internal alternative NAD(P)H-ubiquinone oxidoreductase A2, mitochondrial-like [K03885; EC 1.6.5.9]
- NDB3 (114178936): external alternative NAD(P)H-ubiquinone oxidoreductase B2, mitochondrial [K03885; EC 1.6.5.9]
- 114187206: external alternative NAD(P)H-ubiquinone oxidoreductase B2, mitochondrial-like [K03885; EC 1.6.5.9]
- 114189132: internal alternative NAD(P)H-ubiquinone oxidoreductase A1, mitochondrial-like [K03885; EC 1.6.5.9]
- 114194763: internal alternative NAD(P)H-ubiquinone oxidoreductase A2, mitochondrial-like [K03885; EC 1.6.5.9]
- FRO1 (114176188): NADH dehydrogenase [ubiquinone] iron-sulfur protein 4, mitochondrial [K03937]
- 114180337: NADH dehydrogenase [ubiquinone] iron-sulfur protein 5-B-like [K03938]
- 114168419: NADH dehydrogenase [ubiquinone] iron-sulfur protein 6, mitochondrial [K03939]
- 114183747: NADH dehydrogenase [ubiquinone] 1 alpha subcomplex subunit 1 [K03945]
- 114196245: NADH dehydrogenase [ubiquinone] 1 alpha subcomplex subunit 2 [K03946]
- 114182627: probable NADH dehydrogenase [ubiquinone] 1 alpha subcomplex subunit 5, mitochondrial [K03949]
- 114168289: NADH dehydrogenase [ubiquinone] 1 alpha subcomplex subunit 6 [K03950]
- 114167442: NADH dehydrogenase [ubiquinone] 1 alpha subcomplex subunit 8-B-like [K03952]
- 114167443: NADH dehydrogenase [ubiquinone] 1 alpha subcomplex subunit 8-B-like [K03952]
- 114189676: NADH dehydrogenase [ubiquinone] 1 alpha subcomplex subunit 9, mitochondrial [K03953]
- MTACP2 (114183443): acyl carrier protein 2, mitochondrial [K03955]
- MTACP-1 (114185816): acyl carrier protein 1, mitochondrial [K03955]
- MTACP3 (114187300): acyl carrier protein 3, mitochondrial [K03955]
- 114189826: NADH dehydrogenase [ubiquinone] 1 beta subcomplex subunit 7 [K03963]
- CIB22 (114196113): NADH dehydrogenase [ubiquinone] 1 beta subcomplex subunit 9 [K03965]
- 114181038: NADH dehydrogenase [ubiquinone] 1 beta subcomplex subunit 10-B-like [K03966]
- 114182055: glycosylphosphatidylinositol anchor attachment 1 protein [K05289]
- 114168167: putative GPI-anchor transamidase isoform X1 [K05290]
- 114185123: GPI transamidase component PIG-S isoform X1 [K05291]
- 114167601: GPI transamidase component PIG-T [K05292]
- 114179440: phosphatidylinositol glycan anchor biosynthesis class U protein [K05293]
- 114173682: cytochrome c isoform X1 [K08738]
- 114185485: cytochrome c [K08738]
- 114165065: oxygen-evolving enhancer protein 3-2, chloroplastic-like [K08901]
- PNSL2 (114173046): photosynthetic NDH subunit of lumenal location 2, chloroplastic [K08901]
- PNSL3 (114185591): photosynthetic NDH subunit of lumenal location 3, chloroplastic [K08901]
- PSB27 (114184052): photosystem II repair protein PSB27-H1, chloroplastic [K08902]
- 114181435: photosystem II reaction center PSB28 protein, chloroplastic-like [K08903]
- 114190987: photosystem II reaction center PSB28 protein, chloroplastic-like [K08903]
- PSAG (114183352): photosystem I reaction center subunit V, chloroplastic [K08905]
- CYTC6A (114177176): cytochrome c6, chloroplastic [K08906]
- LHCA1 (114182618): chlorophyll a-b binding protein 6A, chloroplastic [K08907]
- LHCA6 (114162936): photosystem I chlorophyll a/b-binding protein 6, chloroplastic [K08908]
- 114166792: chlorophyll a-b binding protein 7, chloroplastic-like [K08908]
- 114196150: chlorophyll a-b binding protein 7, chloroplastic [K08908]
- LHCA3 (114195313): chlorophyll a-b binding protein 8, chloroplastic [K08909]
- LHCA4 (114164742): chlorophyll a-b binding protein P4, chloroplastic [K08910]
- LHCA5 (114162953): photosystem I chlorophyll a/b-binding protein 5, chloroplastic [K08911]
- 114174151: chlorophyll a-b binding protein of LHCII type 1-like [K08912]
- 114177672: chlorophyll a-b binding protein 3, chloroplastic [K08912]
- 114180325: chlorophyll a-b binding protein of LHCII type 1-like [K08912]
- 114181795: chlorophyll a-b binding protein of LHCII type 1-like [K08912]
- 114181796: chlorophyll a-b binding protein of LHCII type 1-like [K08912]
- 114182483: chlorophyll a-b binding protein 1D [K08912]
- 114182484: chlorophyll a-b binding protein of LHCII type 1-like [K08912]
- 114194568: chlorophyll a-b binding protein 215, chloroplastic [K08913]
- 114168821: chlorophyll a-b binding protein 13, chloroplastic-like [K08914]
- 114183456: chlorophyll a-b binding protein 13, chloroplastic [K08914]
- 114167102: chlorophyll a-b binding protein CP29.2, chloroplastic-like [K08915]
- LHCB4.3 (114173097): chlorophyll a-b binding protein CP29.3, chloroplastic [K08915]
- 114182300: chlorophyll a-b binding protein CP26, chloroplastic-like [K08916]
- 114189962: chlorophyll a-b binding protein CP26, chloroplastic-like [K08916]
- 114176046: chlorophyll a-b binding protein CP24 10A, chloroplastic-like [K08917]
- 114187661: chlorophyll a-b binding protein CP24 10A, chloroplastic [K08917]
- FAD2 (114174864): omega-6 fatty acid desaturase, endoplasmic reticulum isozyme 2 [K10256; EC 1.14.19.6, 1.14.19.22]
- 114189943: delta(12)-fatty-acid desaturase FAD2-like [K10256; EC 1.14.19.6, 1.14.19.22]
- 114190784: omega-6 fatty acid desaturase, endoplasmic reticulum isozyme 1 [K10256; EC 1.14.19.6, 1.14.19.22]
- 114169821: probable NADH dehydrogenase [ubiquinone] 1 alpha subcomplex subunit 12 [K11352]
- 114189647: NADH dehydrogenase [ubiquinone] 1 alpha subcomplex subunit 13-A [K11353]
- 114194253: chlorophyll a-b binding protein 7, chloroplastic [K14172]
- PSAO (114168525): photosystem I subunit O [K14332]
- FUT13 (114192745): alpha-(1,4)-fucosyltransferase [K14412; EC 2.4.1.65]
- GALT1 (114173734): beta-1,3-galactosyltransferase GALT1 [K14413; EC 2.4.1.-]
- 114179932: probable isoprenylcysteine alpha-carbonyl methylesterase ICMEL2 [K15889; EC 3.1.1.-]
- ICME-LIKE2 (114182693): isoprenylcysteine alpha-carbonyl methylesterase ICME-like isoform X1 [K15889; EC 3.1.1.-]
- 114178083: putative membrane-bound O-acyltransferase C24H6.01c isoform X1 [K25162]
- 114192321: putative membrane-bound O-acyltransferase C24H6.01c isoform X1 [K25162]

The pathway described above: Metabolic pathways - Vigna unguiculata (cowpea)
KEGG pathway vun01100

Modules complete in this genome:
- Lysine biosynthesis, DAP aminotransferase pathway, aspartate => lysine (M00527)
- Tocopherol/tocotorienol biosynthesis, homogentisate + phytyl/geranylgeranyl-PP => tocopherol/tocotorienol (M00112)
- Jasmonic acid biosynthesis (M00113)
- Valine/isoleucine biosynthesis, pyruvate => valine / 2-oxobutanoate => isoleucine (M00019)
- Serine biosynthesis, glycerate-3P => serine (M00020)
- Cysteine biosynthesis, serine => cysteine (M00021)
- Shikimate pathway, phosphoenolpyruvate + erythrose-4P => chorismate (M00022)
- Tryptophan biosynthesis, chorismate => tryptophan (M00023)
- GABA (gamma-Aminobutyrate) shunt (M00027)
- Riboflavin biosynthesis, plants and bacteria, GTP => riboflavin/FMN/FAD (M00125)
- Tetrahydrofolate biosynthesis, GTP => THF (M00126)
- Ethylene biosynthesis, methionine => ethylene (M00368)
- C10-C20 isoprenoid biosynthesis, bacteria (M00364)
- C10-C20 isoprenoid biosynthesis, plants (M00366)
- Histidine biosynthesis, PRPP => histidine (M00026)
- Ornithine biosynthesis, glutamate => ornithine (M00028)
- Pyrimidine degradation, uracil => beta-alanine, thymine => 3-aminoisobutanoate (M00046)
- De novo purine biosynthesis, PRPP + glutamine => IMP (M00048)
- Adenine ribonucleotide biosynthesis, IMP => ADP,ATP (M00049)
- Guanine ribonucleotide biosynthesis, IMP => GDP,GTP (M00050)
- Pyrimidine ribonucleotide biosynthesis, UMP => UDP/UTP,CDP/CTP (M00052)
- Inositol phosphate metabolism, Ins(1,3,4)P3 => phytate (M00132)
- Polyamine biosynthesis, arginine => ornithine => putrescine (M00134)
- Deoxyribonucleotide biosynthesis, ADP/GDP/CDP/UDP => dATP/dGTP/dCTP/dUTP (M00053)
- Methionine salvage pathway (M00034)
- Leucine degradation, leucine => acetoacetate + acetyl-CoA (M00036)
- Tyrosine biosynthesis, chorismate => arogenate => tyrosine (M00040)
- beta-Oxidation, acyl-CoA synthesis (M00086)
- GPI-anchor biosynthesis, core oligosaccharide (M00065)
- Flavanone biosynthesis, phenylalanine => naringenin (M00137)
- Flavonoid biosynthesis, naringenin => pelargonidin (M00138)
- N-glycan precursor biosynthesis (M00055)
- Monolignol biosynthesis, phenylalanine/tyrosine => monolignol (M00039)
- Tyrosine degradation, tyrosine => homogentisate (M00044)
- Castasterone biosynthesis, plants, campesterol => castasterone (M00371)
- NAD(P)H:quinone oxidoreductase, chloroplasts and cyanobacteria (M00145)
- Succinate dehydrogenase (ubiquinone) (M00148)
- Citrate cycle, first carbon oxidation, oxaloacetate => 2-oxoglutarate (M00010)
- Citrate cycle, second carbon oxidation, 2-oxoglutarate => oxaloacetate (M00011)
- Glyoxylate cycle (M00012)
- Glycolysis, core module involving three-carbon compounds (M00002)
- Gluconeogenesis, oxaloacetate => fructose-6P (M00003)
- Pentose phosphate pathway (Pentose phosphate cycle) (M00004)
- PRPP biosynthesis, ribose-5P => PRPP (M00005)
- Pentose phosphate pathway, oxidative phase, glucose-6P => ribulose-5P (M00006)
- Glycolysis (Embden-Meyerhof pathway), glucose => pyruvate (M00001)
- Abscisic acid biosynthesis, plants, 9'-cis-neoxanthin/9-cis-violaxanthin => abscisic acid (M00372)
- Ascorbate biosynthesis, plants, fructose-6P => ascorbate (M00114)
- NAD biosynthesis, aspartate => quinolinate => NAD (M00115)
- Glutathione biosynthesis, glutamate => glutathione (M00118)
- Fatty acid elongation in endoplasmic reticulum (M00415)
- Pentose phosphate pathway, non-oxidative phase, fructose-6P => ribose-5P (M00007)
- Citrate cycle (TCA cycle, Krebs cycle) (M00009)
- Proline biosynthesis, glutamate => proline (M00015)
- Methionine biosynthesis, aspartate => homoserine => methionine (M00017)
- Threonine biosynthesis, aspartate => homoserine => threonine (M00018)
- Coenzyme A biosynthesis, pantothenate => CoA (M00120)
- Heme biosynthesis, plants and bacteria, glutamate => heme (M00121)
- Biotin biosynthesis, pimeloyl-ACP/CoA => biotin (M00123)
- C5 isoprenoid biosynthesis, mevalonate pathway (M00095)
- C5 isoprenoid biosynthesis, non-mevalonate pathway (M00096)
- Lycopene biosynthesis, geranylgeranyl-PP => lycopene (M00097)
- Acylglycerol degradation (M00098)
- Sphingosine biosynthesis (M00099)
- Sphingosine degradation (M00100)
- C4-dicarboxylic acid cycle, phosphoenolpyruvate carboxykinase type (M00170)
- C4-dicarboxylic acid cycle, NAD - malic enzyme type (M00171)
- C4-dicarboxylic acid cycle, NADP - malic enzyme type (M00172)
- UDP-Glc biosynthesis, Glc => UDP-Glc (M00549)
- Betaine biosynthesis, choline => betaine (M00555)
- Glycine cleavage system (M00621)
- Assimilatory nitrate reduction, nitrate => ammonia (M00531)
- Photorespiration (M00532)
- N-glycosylation by oligosaccharyltransferase (M00072)
- N-glycan precursor trimming (M00073)
- Isoleucine biosynthesis, threonine => 2-oxobutanoate => isoleucine (M00570)
- F-type ATPase, prokaryotes and chloroplasts (M00157)
- Leucine biosynthesis, 2-oxoisovalerate => 2-oxoisocaproate (M00432)
- Pectin degradation (M00081)
- Fatty acid biosynthesis, initiation (M00082)
- Fatty acid biosynthesis, elongation (M00083)
- Photosystem II (M00161)
- CAM (Crassulacean acid metabolism), dark (M00168)
- Pyruvate oxidation, pyruvate => acetyl-CoA (M00307)
- beta-Oxidation (M00087)
- Triacylglycerol biosynthesis (M00089)
- Phosphatidylethanolamine (PE) biosynthesis, ethanolamine => PE (M00092)
- Ceramide biosynthesis (M00094)
- Photosystem I (M00163)
- Reductive pentose phosphate cycle (Calvin cycle) (M00165)
- CAM (Crassulacean acid metabolism), light (M00169)
- Arginine biosynthesis, ornithine => arginine (M00844)
- Glycogen biosynthesis, glucose-1P => glycogen/starch (M00854)
- Lipoic acid biosynthesis, plants and bacteria, octanoyl-ACP => dihydrolipoyl-E2/H (M00881)
- Lipoic acid biosynthesis, eukaryotes, octanoyl-ACP => dihydrolipoyl-H (M00882)
- Molybdenum cofactor biosynthesis, GTP => molybdenum cofactor (M00880)
- UDP-GlcNAc biosynthesis, eukaryotes, Fru-6P => UDP-GlcNAc (M00892)
- Phenylalanine biosynthesis, chorismate => arogenate => phenylalanine (M00910)
- Pyrimidine deoxyribonucleotide biosynthesis, UDP => dTTP (M00938)
- Gibberellin A12 biosynthesis, plants, GAPP => GA12 (M00927)
- Flavanone biosynthesis, p-coumaroyl-CoA => liquiritigenin (M00940)
- Proline degradation, proline => glutamate (M00970)
- Proline metabolism (M00972)
- Phytosterol biosynthesis, squalene 2,3-epoxide => campesterol/sitosterol (M00917)
- Phylloquinone biosynthesis, chorismate (+ phytyl-PP) => phylloquinol (M00932)
- Plastoquinone biosynthesis, homogentisate + solanesyl-PP => plastoquinol (M00933)
- Pyridoxal phosphate biosynthesis, R5P + glyceraldehyde-3P + glutamine => pyridoxal-P (M00916)
- Thiamine biosynthesis, plants, AIR (+ NAD+) => TMP/thiamine/TPP (M00897)
- Thiamine salvage pathway, HMP/HET => TMP (M00899)
- Isoflavone biosynthesis, liquiritigenin/naringenin => daidzein/genistein (M00941)
- Pterocarpan biosynthesis, daidzein => medicarpin (M00942)
- Gibberellin A4/A1 biosynthesis, plants, GA12/GA53 => GA4/GA1 (M00928)
- UDP-L-Ara biosynthesis, L-Ala => UDP-L-Ala (M00998)
- GDP-L-Fuc biosynthesis, GDP-Man => GDP-L-Fuc (M01016)
- UDP-Xyl/L-Ara biosynthesis, UDP-Glc => UDP-Xyl => UDP-L-Ala (M00997)
- Lutein biosynthesis, plants, lycopene => lutein (M01040)
- UDP-GlcA/GalA biosynthesis, UDP-Glc => UDP-GlcA => UDP-GalA (M00999)
- Sulfoquinovosyldiacylglycerol (SQDG) biosynthesis, glucose-1P => SQDG (M01048)
- UDP-L-Rha biosynthesis, UDP-Glc => UDP-L-Rha (M01021)
- UDP-GlcA biosynthesis, myo-inositol => GlcA => UDP-GlcA (M00994)
- Xanthophyll cycle (M01046)
- UDP-GlcNAc biosynthesis, GlcNAc => UDP-GlcNAc (M01003)
- GDP-Man biosynthesis, Man => GDP-Man (M01015)
- Assimilatory sulfate reduction, plants, sulfate => H2S (M00987)
- Zeaxanthin biosynthesis, lycopene => beta-carotene => zeaxanthin (M01045)
- GDP-L-Fuc biosynthesis, L-Fuc => GDP-L-Fuc (M01001)
- GDP-Man biosynthesis, Fru-6P => GDP-Man (M01000)

Related pathways:
- Glycolysis / Gluconeogenesis; Citrate cycle (TCA cycle); Pentose phosphate pathway; Pentose and glucuronate interconversions; Fructose and mannose metabolism; Galactose metabolism; Ascorbate and aldarate metabolism; Fatty acid biosynthesis; Fatty acid elongation; Fatty acid degradation; Cutin, suberine and wax biosynthesis; Steroid biosynthesis; Ubiquinone and other terpenoid-quinone biosynthesis; Oxidative phosphorylation; Photosynthesis; Photosynthesis - antenna proteins; Arginine biosynthesis; Purine metabolism; Caffeine metabolism; Pyrimidine metabolism; Alanine, aspartate and glutamate metabolism; Glycine, serine and threonine metabolism; Monobactam biosynthesis; Cysteine and methionine metabolism; Valine, leucine and isoleucine degradation; Valine, leucine and isoleucine biosynthesis; Lysine biosynthesis; Lysine degradation; Arginine and proline metabolism; Histidine metabolism; Tyrosine metabolism; Phenylalanine metabolism; Tryptophan metabolism; Phenylalanine, tyrosine and tryptophan biosynthesis; beta-Alanine metabolism; Taurine and hypotaurine metabolism; Phosphonate and phosphinate metabolism; Selenocompound metabolism; Cyanoamino acid metabolism; D-Amino acid metabolism; Glutathione metabolism; Starch and sucrose metabolism; N-Glycan biosynthesis; Other glycan degradation; Various types of N-glycan biosynthesis; Other types of O-glycan biosynthesis; Amino sugar and nucleotide sugar metabolism; Glycosaminoglycan degradation; Exopolysaccharide biosynthesis; Glycerolipid metabolism; Inositol phosphate metabolism; Glycosylphosphatidylinositol (GPI)-anchor biosynthesis; Glycerophospholipid metabolism; Ether lipid metabolism; Arachidonic acid metabolism; Linoleic acid metabolism; alpha-Linolenic acid metabolism; Sphingolipid metabolism; Glycosphingolipid biosynthesis - lacto and neolacto series; Glycosphingolipid biosynthesis - globo and isoglobo series; Glycosphingolipid biosynthesis - ganglio series; Pyruvate metabolism; Glyoxylate and dicarboxylate metabolism; Propanoate metabolism; Butanoate metabolism; C5-Branched dibasic acid metabolism; One carbon pool by folate; Carbon fixation by Calvin cycle; Thiamine metabolism; Riboflavin metabolism; Vitamin B6 metabolism; Nicotinate and nicotinamide metabolism; Pantothenate and CoA biosynthesis; Biotin metabolism; Lipoic acid metabolism; Folate biosynthesis; Porphyrin metabolism; Terpenoid backbone biosynthesis; Monoterpenoid biosynthesis; Diterpenoid biosynthesis; Brassinosteroid biosynthesis; Carotenoid biosynthesis; Zeatin biosynthesis; Sesquiterpenoid and triterpenoid biosynthesis; Nitrogen metabolism; Sulfur metabolism; Phenylpropanoid biosynthesis; Flavonoid biosynthesis; Anthocyanin biosynthesis; Isoflavonoid biosynthesis; Flavone and flavonol biosynthesis; Isoquinoline alkaloid biosynthesis; Tropane, piperidine and pyridine alkaloid biosynthesis; Betalain biosynthesis; Glucosinolate biosynthesis; Biosynthesis of various plant secondary metabolites; Biosynthesis of unsaturated fatty acids
